One subsystem of Lactobacillus plantarum strain RI-113 (Tjmoutinho/Lactobacillus), a genome-scale metabolic model of Lactiplantibacillus plantarum: 5 reactions and 6 genes.
The model file names no subsystems; reactions are grouped by the subsystem or pathway that their identifiers have in BiGG, VMH, KEGG or MetaCyc, so a group may be only a fragment of its pathway.

- H2O + LacCer <=> Galactose + Glucocerebroside in the cytosol. beta-D-Galactosyl-1,4-beta-D-glucosylceramide galactohydrolase (EC 3.2.1.23), encoded by 1590_._384_._peg_._2885 or 1590_._384_._peg_._3174.
- H2O + LacCer <=> beta D-Galactose + Glucocerebroside in the cytosol. beta-D-Galactosyl-1,4-beta-D-glucosylceramide galactohydrolase (EC 3.2.1.23), encoded by 1590_._384_._peg_._2885 or 1590_._384_._peg_._3174.
- H2O + Sphingomyelin <=> H+ + Ceramide + Phosphocholine in the cytosol. Sphingomyelin cholinephosphohydrolase (EC 3.1.4.12), encoded by 1590_._384_._peg_._2944 or 1590_._384_._peg_._3369.
- Neu5Ac + Cerebroside <=> H2O + GM4 in the cytosol. Acylneuraminyl hydrolase (EC 3.2.1.18), encoded by 1590_._384_._peg_._2743.
- CDPcholine + Sphingoid <=> CMP + H+ + Sphingosyl-phosphocholine in the cytosol. CDPcholine:sphingosine cholinephosphotransferase (EC 2.7.8.10), encoded by 1590_._384_._peg_._1055.

Genes: 1590_._384_._peg_._2885, 1590_._384_._peg_._3174, 1590_._384_._peg_._2944, 1590_._384_._peg_._3369, 1590_._384_._peg_._2743, 1590_._384_._peg_._1055

Subsystem: Sphingolipid metabolism